One subsystem of Path2Models BMID000000141990, a genome-scale metabolic model of Rhodococcus erythropolis (strain PR4 / NBRC 100887): 8 reactions and 30 genes.
The model assigns no subsystems; reactions are grouped by the KEGG pathway of their KEGG reaction, so a group may be only a fragment of its pathway. Arrows are two-way because the pipeline did not curate directions.

- H(+) + 4-maleylacetoacetate <-> homogentisate + dioxygen in the intracellular. Homogentisate:oxygen 1,2-oxidoreductase (decyclizing) (EC 1.13.11.5), encoded by RER_47180. KEGG R02519.
- H2O + 4-fumarylacetoacetate(2-) <-> H(+) + acetoacetate + fumarate(2-) in the intracellular. 4-fumarylacetoacetate fumarylhydrolase (EC 3.7.1.2), encoded by RER_47200 or MetaCyc_GHDE_2427_MONOMER or MetaCyc_GHDE_4787_MONOMER. KEGG R01364.
- H2O + phenylacetonitrile <-> 2-phenylacetamide in the intracellular. 2-phenylacetamide hydro-lyase (nitrile-forming) (EC 4.2.1.84), encoded by RER_59240 or RER_59250. KEGG R07854.
- H(+) + H2O + 2-phenylacetamide <-> H(+) + NH4(+) + phenylacetate in the intracellular. 2-phenylacetamide amidohydrolase (EC 3.5.1.4), encoded by RER_01470 or RER_04920 or RER_37290 or RER_38670 or RER_57110 or RER_57950 or RER_58810 or RER_59230. KEGG R02540.
- H2O + acrylamide <-> acrylate + NH4(+) in the intracellular. R05551 (EC 3.5.1.4, 3.5.1.49), encoded by RER_01470 or RER_04920 or RER_37290 or RER_38670 or RER_57110 or RER_57950 or RER_58810 or RER_59230 or MetaCyc_GHDE_150_MONOMER or MetaCyc_GHDE_157_MONOMER or MetaCyc_GHDE_3775_MONOMER or MetaCyc_GHDE_3918_MONOMER or MetaCyc_GHDE_4313_MONOMER or MetaCyc_GHDE_5783_MONOMER or MetaCyc_GHDE_5867_MONOMER or MetaCyc_GHDE_5883_MONOMER or MetaCyc_GHDE_5953_MONOMER or MetaCyc_GHDE_5967_MONOMER or MetaCyc_GHDE_502_MONOMER or MetaCyc_GHDE_5995_MONOMER. KEGG R05551.
- acetate + acryloyl-CoA(4-) <-> acrylate + acetyl-CoA(4-) in the intracellular. R05509 (EC 2.8.3.12), encoded by RER_20830 or RER_20840. KEGG R05509.
- H(+) + 2 H2O + acrylonitrile <-> H(+) + acrylate + NH4(+) in the intracellular. Acrylonitrile aminohydrolase (EC 3.5.5.1, 3.5.5.5, 3.5.5.7), no gene assigned. KEGG R05358.
- H2O + acrylonitrile <-> acrylamide in the intracellular. acrylamide hydro-lyase (EC 4.2.1.66, 4.2.1.84), encoded by RER_59240 or RER_59250 or MetaCyc_GHDE_5996_MONOMER or MetaCyc_GHDE_5997_MONOMER. KEGG R05379.

Genes: RER_47180, RER_47200, MetaCyc_GHDE_2427_MONOMER, MetaCyc_GHDE_4787_MONOMER, RER_01470, RER_04920, RER_37290, RER_38670, RER_57110, RER_57950, RER_58810, RER_59230, RER_59240, RER_59250, RER_20830, RER_20840, MetaCyc_GHDE_150_MONOMER, MetaCyc_GHDE_157_MONOMER, MetaCyc_GHDE_3775_MONOMER, MetaCyc_GHDE_3918_MONOMER, MetaCyc_GHDE_4313_MONOMER, MetaCyc_GHDE_5783_MONOMER, MetaCyc_GHDE_5867_MONOMER, MetaCyc_GHDE_5883_MONOMER, MetaCyc_GHDE_5953_MONOMER, MetaCyc_GHDE_5967_MONOMER, MetaCyc_GHDE_502_MONOMER, MetaCyc_GHDE_5995_MONOMER, MetaCyc_GHDE_5996_MONOMER, MetaCyc_GHDE_5997_MONOMER

Subsystem: Styrene degradation